One subsystem of EMBL GEMs bacterium SIT6, a genome-scale metabolic model of bacterium SIT6: 4 reactions and 4 genes.
The model file names no subsystems; reactions are grouped by the subsystem or pathway that their identifiers have in BiGG, VMH, KEGG or MetaCyc, so a group may be only a fragment of its pathway.

reaction | equation | compartment | EC | gene rule | PMID
1,3-propanediol dehydrogenase | H+ + NADH + 3-Hydroxypropanal ⇌ NAD+ + 1,3-Propanediol | cytosol | 1.1.1.202 | WP_062353076.1 | -
Isobutyryl-CoA mutase | Butanoyl-CoA ⇌ Isobutyryl-CoA | cytosol | 5.4.99.13 | - | -
Inositol 2-dehydrogenase | Myo-Inositol + NAD+ → H+ + NADH + 2-Inosose | cytosol | 1.1.1.18 | WP_062351359.1 | -
3-oxoacid CoA-transferase (Succinyl-CoA: acetoacetate) | Acetoacetate + Succinyl-CoA → Acetoacetyl-CoA + Succinate | cytosol | 2.8.3.5 | WP_062356622.1 and WP_062356625.1 | -

Subsystem: Central Metabolism